One subsystem of succinateaerobicNH4 (SBRG/MetPath), a genome-scale metabolic model of Escherichia coli str. K-12 substr. MG1655: 9 reactions and 12 genes.

1. Alanine racemase, EC 5.1.1.1
   L-Alanine ⇌ D-Alanine  (cytosol)
   Genes: dadX [b1190] or alr [b4053]

2. D-Amino acid dehydrogenase, EC 1.4.99.1
   D-Alanine + Flavin adenine dinucleotide oxidized + H2O → Flavin adenine dinucleotide reduced + Ammonium + Pyruvate  (cytosol)
   Genes: dadA [b1189]

3. L-alanine transaminase, EC 2.6.1.2
   2-Oxoglutarate + L-Alanine ⇌ L-Glutamate + Pyruvate  (cytosol)
   Genes: alaA [b2290] or alaC [b2379]

4. Aspartate transaminase, EC 2.6.1.1
   2-Oxoglutarate + L-Aspartate ⇌ L-Glutamate + Oxaloacetate  (cytosol)
   Genes: aspC [b0928]

5. L-asparaginase, EC 3.5.1.1, 3.5.1.38, 3.5.5.4
   L-Asparagine + H2O → L-Aspartate + Ammonium  (periplasm)
   Genes: ansB [b2957]

6. L-asparaginase, EC 3.5.1.1, 3.5.1.38, 3.5.5.4
   L-Asparagine + H2O → L-Aspartate + Ammonium  (cytosol)
   Genes: ansA [b1767] or iaaA [b0828]

7. Asparagine synthase (glutamine-hydrolysing), EC 6.3.5.4
   L-Aspartate + ATP + L-Glutamine + H2O → AMP + L-Asparagine + L-Glutamate + H+ + Diphosphate  (cytosol)
   Genes: asnB [b0674]

8. Asparagine synthetase, EC 6.3.1.1, 6.3.5.4
   L-Aspartate + ATP + Ammonium → AMP + L-Asparagine + H+ + Diphosphate  (cytosol)
   Genes: asnA [b3744]

9. L-aspartase, EC 4.3.1.1
   L-Aspartate → Fumarate + Ammonium  (cytosol)
   Genes: aspA [b4139]

Genes: dadX, alr, alaA, alaC, ansA, iaaA, ansB, asnB, asnA, aspA, aspC, dadA

Subsystem: Alanine and Aspartate Metabolism